One subsystem of Gut microbiome atlas model msp_0278, a genome-scale metabolic model of Erysipelotrichaceae bacterium 3 1 53 (metagenomic species pangenome msp_0278): 5 reactions.
The model file names no subsystems; reactions are grouped by the subsystem or pathway that their identifiers have in BiGG, VMH, KEGG or MetaCyc, so a group may be only a fragment of its pathway.

1. 4-Hydroxy-4-carboxymethyl-2-oxoglutarate pyruvate-lyase, EC 4.1.3.17
   4-Carboxy-4-hydroxy-2-oxoadipate => Pyruvate + Oxaloacetate  (cytosol)

2. 4-Hydroxy-4-methyl-2-oxoglutarate pyruvate-lyase, EC 4.1.3.17
   2 Pyruvate => Parapyruvate  (cytosol)

3. (S)-3-Hydroxybutanoyl-CoA:NADP+ oxidoreductase, EC 1.1.1.157
   NADPH + H+ + Acetoacetyl-CoA => NADP + (S)-3-Hydroxybutyryl-CoA  (cytosol)

4. 4-Carboxymuconolactone carboxy-lyase, EC 4.1.1.44
   H+ + 4-Carboxymuconolactone <=> CO2 + 3-oxoadipate-enol-lactone  (cytosol)

5. 4-Carboxymethylbut-3-en-4-olide enol-lactonohydrolase, EC 3.1.1.24
   H2O + 3-oxoadipate-enol-lactone => H+ + 3-Oxoadipate  (cytosol)

Subsystem: Benzoate degradation